Transport reactions in Homo sapiens (part 1 of 22)
Subsystem of blankName (saracardoso/Metabolic_Models), a genome-scale metabolic model of Homo sapiens. It holds 4034 reactions and 586 genes.

- glucosyl-(alpha-D-mannosyl)6-beta-D-mannosyl-diacetylchitobiosyl-L-asparagine (protein) [endoplasmic reticulum] -> glucosyl-(alpha-D-mannosyl)6-beta-D-mannosyl-diacetylchitobiosyl-L-asparagine (protein) [Golgi apparatus]. MAR07294, no gene assigned. MetaNetX MNXR99837.
- (alpha-D-Glucosyl)3-(alpha-D-mannosyl)8-beta-D-mannosyl-diacetylchitobiosyl-L-asparagine (protein) [endoplasmic reticulum] -> (alpha-D-Glucosyl)3-(alpha-D-mannosyl)8-beta-D-mannosyl-diacetylchitobiosyl-L-asparagine (protein) [Golgi apparatus]. MAR07295, no gene assigned. MetaNetX MNXR99853. Closed in the default model.
- (alpha-D-Glucosyl)2-(alpha-D-mannosyl)8-beta-D-mannosyl-diacetylchitobiosyl-L-asparagine (protein) [endoplasmic reticulum] -> (alpha-D-Glucosyl)2-(alpha-D-mannosyl)8-beta-D-mannosyl-diacetylchitobiosyl-L-asparagine (protein) [Golgi apparatus]. MAR07296, no gene assigned. MetaNetX MNXR99851. Closed in the default model.
- (alpha-D-Glucosyl)-(alpha-D-mannosyl)8-beta-D-mannosyl-diacetylchitobiosyl-L-asparagine (protein) [endoplasmic reticulum] -> (alpha-D-Glucosyl)-(alpha-D-mannosyl)8-beta-D-mannosyl-diacetylchitobiosyl-L-asparagine (protein) [Golgi apparatus]. MAR07297, no gene assigned. MetaNetX MNXR99840. Closed in the default model.
- glucosyl-(alpha-D-mannosyl)7-beta-D-mannosyl-diacetylchitobiosyl-L-asparagine, isoform B (protein) [endoplasmic reticulum] -> glucosyl-(alpha-D-mannosyl)7-beta-D-mannosyl-diacetylchitobiosyl-L-asparagine, isoform B (protein) [Golgi apparatus]. MAR07298, no gene assigned. MetaNetX MNXR99838.
- glucosyl-(alpha-D-mannosyl)7-beta-D-mannosyl-diacetylchitobiosyl-L-asparagine, isoform C (protein) [endoplasmic reticulum] -> glucosyl-(alpha-D-mannosyl)7-beta-D-mannosyl-diacetylchitobiosyl-L-asparagine, isoform C (protein) [Golgi apparatus]. MAR07299, no gene assigned. MetaNetX MNXR99839. Closed in the default model.
- (alpha-D-mannosyl)7-beta-D-mannosyl-diacetylchitobiosyl-L-asparagine, isoform B (protein) [endoplasmic reticulum] -> (alpha-D-mannosyl)7-beta-D-mannosyl-diacetylchitobiosyl-L-asparagine, isoform B (protein) [Golgi apparatus]. MAR07300, no gene assigned. MetaNetX MNXR101323.
- (4Z,7Z,10Z,13Z,16Z,19Z)-docosahexaenoyl-CoA [cytosol] <-> (4Z,7Z,10Z,13Z,16Z,19Z)-docosahexaenoyl-CoA [peroxisome]. MAR02514, no gene assigned.
- (4Z,7Z,10Z,13Z,16Z)-docosapentaenoyl-CoA [cytosol] <-> (4Z,7Z,10Z,13Z,16Z)-docosapentaenoyl-CoA [peroxisome]. MAR02412, no gene assigned.
- acetyl-CoA [cytosol] -> acetyl-CoA [peroxisome]. MAR03106, no gene assigned. Closed in the default model.
- phytanoyl-CoA [cytosol] <-> phytanoyl-CoA [peroxisome]. MAR03481, encoded by SCP2.
- 4(R),8-dimethyl-nonanoyl-CoA [cytosol] <-> 4(R),8-dimethyl-nonanoyl-CoA [peroxisome]. MAR03517, no gene assigned.
- 3alpha,7alpha,12alpha-trihydroxy-5beta-cholestanate [cytosol] -> 3alpha,7alpha,12alpha-trihydroxy-5beta-cholestanate [endoplasmic reticulum]. MAR01619 (EC 6.2.1.7), encoded by SLC27A5 or SLC27A2. PMID 12543708. MetaNetX MNXR104803. Closed in the default model.
- 3alpha,7alpha,12alpha-trihydroxy-5beta-cholestanate [cytosol] -> 3alpha,7alpha,12alpha-trihydroxy-5beta-cholestanate [mitochondria]. MAR01620 (EC 6.2.1.7), encoded by SLC27A5 or SLC27A2. PMID 12543708. KEGG R04507; MetaNetX MNXR105206, MNXR108935. Closed in the default model.
- 3alpha,7alpha,12alpha-trihydroxy-5beta-cholestanate [mitochondria] -> 3alpha,7alpha,12alpha-trihydroxy-5beta-cholestanate [peroxisome]. Lipid, Flip-Flop Intracellular Transport (EC 2.3.1.21), no gene assigned. PMID 12840657. MetaNetX MNXR104803. Closed in the default model.
- 3alpha,7alpha,12alpha-trihydroxy-5beta-cholestanate [cytosol] + ATP [cytosol] + H2O [cytosol] -> 3alpha,7alpha,12alpha-trihydroxy-5beta-cholestanate [peroxisome] + ADP [cytosol] + H+ [cytosol] + Pi [cytosol]. MAR01622, encoded by ABCD3. PMID 17173541. MetaNetX MNXR106326.
- 3alpha,7alpha,12alpha-trihydroxy-5beta-cholestanate [cytosol] -> 3alpha,7alpha,12alpha-trihydroxy-5beta-cholestanate [peroxisome]. MAR01623, no gene assigned. Closed in the default model.
- 25(R)THCA-CoA [cytosol] -> 25(R)THCA-CoA [peroxisome]. MAR01629 (EC 1.14.13.95), encoded by CYP8B1. PMID 12543708. MetaNetX MNXR125295. Closed in the default model.
- 25(R)THCA-CoA [cytosol] <-> 25(R)THCA-CoA [mitochondria]. MAR01630 (EC 1.14.13.95), encoded by CYP8B1. PMID 12543708. MetaNetX MNXR125295.
- 25(R)THCA-CoA [cytosol] -> 25(R)THCA-CoA [endoplasmic reticulum]. MAR01631 (EC 1.14.13.95), encoded by CYP8B1. PMID 12543708. MetaNetX MNXR125295. Closed in the default model.
- 25(R)THCA-CoA [endoplasmic reticulum] + ATP [endoplasmic reticulum] + H2O [endoplasmic reticulum] -> 25(R)THCA-CoA [peroxisome] + ADP [endoplasmic reticulum] + H+ [endoplasmic reticulum] + Pi [endoplasmic reticulum]. Postulated Transport Reaction, no gene assigned. PMID 12543708, 17034878. MetaNetX MNXR105424. Closed in the default model.
- cholate [peroxisome] -> cholate [cytosol]. MAR01665 (EC 6.2.1.7), encoded by SLC27A5 or SLC27A2. PMID 12543708. MetaNetX MNXR125298.
- cholate [cytosol] <-> cholate [endoplasmic reticulum]. MAR01850, no gene assigned. PMID 15975683. MetaNetX MNXR105409.
- ATP [cytosol] + cholate [cytosol] + H2O [cytosol] -> ADP [cytosol] + cholate [extracellular] + H+ [cytosol] + Pi [cytosol]. MAR08658, encoded by ABCB11 or ABCC3. Rhea 50049, 50048; MetaNetX MNXR96698. Closed in the default model.
- cholate [extracellular] + HCO3- [cytosol] -> cholate [cytosol] + HCO3- [extracellular]. MAR08659, encoded by SLCO1A2 or SLCO1B3 or SLCO1B1. MetaNetX MNXR96695. Closed in the default model.
- HCO3- [cytosol] + serotonin [extracellular] + S-glutathionyl-2-4-dinitrobenzene [cytosol] <-> HCO3- [extracellular] + serotonin [cytosol] + S-glutathionyl-2-4-dinitrobenzene [extracellular]. MAR01902, encoded by SLC7A9 or SLCO1A2 or SLCO1B3. PMID 14579113. MetaNetX MNXR106304.
- GSH [cytosol] + HCO3- [cytosol] + histamine [extracellular] <-> GSH [extracellular] + HCO3- [extracellular] + histamine [cytosol]. MAR04436, encoded by SLCO1A2 and SLCO1B3. PMID 14579113. MetaNetX MNXR106205.
- GSH [cytosol] + HCO3- [cytosol] + lithocholate [extracellular] <-> GSH [extracellular] + HCO3- [extracellular] + lithocholate [cytosol]. MAR06060, encoded by SLCO1A2 and SLCO1B3. PMID 11076394, 11076396, 14579113. MetaNetX MNXR106040.
- GSH [cytosol] + HCO3- [cytosol] + sulfoglycolithocholate [extracellular] <-> GSH [extracellular] + HCO3- [extracellular] + sulfoglycolithocholate [cytosol]. MAR06066, encoded by SLCO1A2 and SLCO1B3. PMID 11076394, 11076396, 14579113. MetaNetX MNXR106046.
- bilirubin [extracellular] + GSH [cytosol] + HCO3- [cytosol] <-> bilirubin [cytosol] + GSH [extracellular] + HCO3- [extracellular]. MAR06095, encoded by SLCO1A2 and SLCO1B3. PMID 11076394, 11076396, 14579113. MetaNetX MNXR106090.
- bilirubin [cytosol] <-> bilirubin [endoplasmic reticulum]. MAR04765, no gene assigned. PMID 12883891, 12856180, 11023036, 1554704, 18021224, 4553030, 793184, 8725559, 8781017, 12739169. MetaNetX MNXR96262.
- bilirubin [cytosol] + Na+ [cytosol] -> bilirubin [endoplasmic reticulum] + Na+ [endoplasmic reticulum]. MAR05004, encoded by CP. PMID 11023036, 1554704, 18021224, 4553030, 8725559. MetaNetX MNXR105407. Closed in the default model.
- 20-hydroxy-arachidonate [cytosol] + GSH [extracellular] + HCO3- [extracellular] -> 20-hydroxy-arachidonate [extracellular] + GSH [cytosol] + HCO3- [cytosol]. MAR06220, encoded by SLCO2A1. PMID 11076394, 11076396, 14579113. MetaNetX MNXR106212. Closed in the default model.
- ATP [cytosol] + GSH [cytosol] + H2O [cytosol] -> ADP [cytosol] + GSH [mitochondria] + H+ [cytosol] + Pi [cytosol]. MAR08771, no gene assigned. Rhea 29792, 29791; MetaNetX MNXR100447. Closed in the default model.
- AKG [cytosol] + GSH [mitochondria] <-> AKG [mitochondria] + GSH [cytosol]. MAR06391, encoded by SLC25A11. PMID 15845418. MetaNetX MNXR106328.
- AKG [cytosol] + L-2-aminoadipate [mitochondria] <-> AKG [mitochondria] + L-2-aminoadipate [cytosol]. MAR08022, encoded by SLC25A21. MetaNetX MNXR94780.
- 2-oxoadipate [cytosol] + AKG [mitochondria] -> 2-oxoadipate [mitochondria] + AKG [cytosol]. MAR04237, encoded by SLC25A21. PMID 14598172. MetaNetX MNXR94819. Closed in the default model.
- AKG [cytosol] + pyruvate [extracellular] -> AKG [extracellular] + pyruvate [cytosol]. MAR06014, encoded by SLC16A8 or SLC16A6 or SLC16A7 or SLC16A3 or SLC16A1 or SLC16A4 or SLC16A5. PMID 12739169. MetaNetX MNXR105995. Closed in the default model.
- AKG [extracellular] + Na+ [extracellular] -> AKG [cytosol] + Na+ [cytosol]. MAR04933, encoded by SLC25A19. PMID 11287335, 11327718. MetaNetX MNXR95660.
- acetate [extracellular] + AKG [cytosol] <-> acetate [cytosol] + AKG [extracellular]. MAR06022, encoded by SLC16A8 or SLC16A6 or SLC16A7 or SLC16A3 or SLC16A1 or SLC16A4 or SLC16A5. PMID 12739169. MetaNetX MNXR106003.
- acetate [cytosol] + acetoacetate [extracellular] -> acetate [extracellular] + acetoacetate [cytosol]. MAR06001, encoded by SLC16A8 or SLC16A6 or SLC16A7 or SLC16A3 or SLC16A1 or SLC16A4 or SLC16A5. PMID 12739169. MetaNetX MNXR105982. Closed in the default model.
- acetate [extracellular] + Na+ [extracellular] -> acetate [cytosol] + Na+ [cytosol]. MAR04934, no gene assigned. PMID 12107270, 12739169, 12829793, 17245649, 18375207, 8476015, 8557697, 9786900. MetaNetX MNXR95430. Closed in the default model.
- acetate [cytosol] + pyruvate [extracellular] -> acetate [extracellular] + pyruvate [cytosol]. MAR06015, encoded by SLC16A8 or SLC16A6 or SLC16A7 or SLC16A3 or SLC16A1 or SLC16A4 or SLC16A5. PMID 12739169. MetaNetX MNXR105996. Closed in the default model.
- acetate [extracellular] + H+ [extracellular] -> acetate [cytosol] + H+ [cytosol]. MAR04935, encoded by SLC16A8 or SLC16A6 or SLC16A7 or SLC16A3 or SLC16A1 or SLC16A4 or SLC16A5. PMID 12107270, 12739169, 12829793, 17173541, 17245649, 18305372, 18375207, 8476015, 8557697, 9651205, 9786900. MetaNetX MNXR95429. Closed in the default model.
- acetate [cytosol] + formate [extracellular] -> acetate [extracellular] + formate [cytosol]. MAR06031, encoded by SLC16A8 or SLC16A6 or SLC16A7 or SLC16A3 or SLC16A1 or SLC16A4 or SLC16A5. PMID 12739169. MetaNetX MNXR106012. Closed in the default model.
- 2-hydroxybutyrate [cytosol] + acetate [extracellular] -> 2-hydroxybutyrate [extracellular] + acetate [cytosol]. MAR06008, encoded by SLC16A8 or SLC16A6 or SLC16A7 or SLC16A3 or SLC16A1 or SLC16A4 or SLC16A5. PMID 12739169. MetaNetX MNXR105989. Closed in the default model.
- 2-hydroxybutyrate [cytosol] + AKG [extracellular] <-> 2-hydroxybutyrate [extracellular] + AKG [cytosol]. MAR06030, encoded by SLC16A8 or SLC16A6 or SLC16A7 or SLC16A3 or SLC16A1 or SLC16A4 or SLC16A5. PMID 12739169. MetaNetX MNXR106011.
- (R)-3-hydroxybutanoate [cytosol] + 2-hydroxybutyrate [extracellular] -> (R)-3-hydroxybutanoate [extracellular] + 2-hydroxybutyrate [cytosol]. MAR06054, encoded by SLC16A8 or SLC16A6 or SLC16A7 or SLC16A3 or SLC16A1 or SLC16A4 or SLC16A5. PMID 12739169. MetaNetX MNXR106035. Closed in the default model.
- (R)-3-hydroxybutanoate [extracellular] + H+ [extracellular] -> (R)-3-hydroxybutanoate [cytosol] + H+ [cytosol]. MAR05018, encoded by SLC16A8 or SLC16A6 or SLC16A7 or SLC16A3 or SLC16A1 or SLC16A4 or SLC16A5. PMID 12739169, 18305372. MetaNetX MNXR96249. Closed in the default model.
- (R)-3-hydroxybutanoate [cytosol] + pyruvate [extracellular] -> (R)-3-hydroxybutanoate [extracellular] + pyruvate [cytosol]. MAR06021, encoded by SLC16A8 or SLC16A6 or SLC16A7 or SLC16A3 or SLC16A1 or SLC16A4 or SLC16A5. PMID 12739169. MetaNetX MNXR106002. Closed in the default model.
- (R)-3-hydroxybutanoate [cytosol] + acetoacetate [extracellular] <-> (R)-3-hydroxybutanoate [extracellular] + acetoacetate [cytosol]. MAR06047, encoded by SLC16A8 or SLC16A6 or SLC16A7 or SLC16A3 or SLC16A1 or SLC16A4 or SLC16A5. PMID 12739169. MetaNetX MNXR106028.
- acetoacetate [cytosol] + pyruvate [extracellular] -> acetoacetate [extracellular] + pyruvate [cytosol]. MAR06000, encoded by SLC16A8 or SLC16A6 or SLC16A7 or SLC16A3 or SLC16A1 or SLC16A4 or SLC16A5. PMID 12739169. MetaNetX MNXR105475. Closed in the default model.
- acetoacetate [extracellular] + H+ [extracellular] -> acetoacetate [cytosol] + H+ [cytosol]. MAR04976, encoded by SLC16A8 or SLC16A6 or SLC16A7 or SLC16A3 or SLC16A1 or SLC16A4 or SLC16A5. PMID 12107270, 12739169, 12829793, 17173541, 17245649, 18305372, 18375207, 8476015, 8557697, 9786900. MetaNetX MNXR95207. Closed in the default model.
- acetoacetate [cytosol] + formate [extracellular] -> acetoacetate [extracellular] + formate [cytosol]. MAR06002, encoded by SLC16A8 or SLC16A6 or SLC16A7 or SLC16A3 or SLC16A1 or SLC16A4 or SLC16A5. PMID 12739169. MetaNetX MNXR105983. Closed in the default model.
- acetoacetate [extracellular] + L-lactate [cytosol] -> acetoacetate [cytosol] + L-lactate [extracellular]. MAR06004, encoded by SLC16A8 or SLC16A6 or SLC16A7 or SLC16A3 or SLC16A1 or SLC16A4 or SLC16A5. PMID 12739169. MetaNetX MNXR105985. Closed in the default model.
- acetoacetate [cytosol] + propanoate [extracellular] -> acetoacetate [extracellular] + propanoate [cytosol]. MAR06003, encoded by SLC16A8 or SLC16A6 or SLC16A7 or SLC16A3 or SLC16A1 or SLC16A4 or SLC16A5. PMID 12739169. MetaNetX MNXR105984. Closed in the default model.
- 2-hydroxybutyrate [cytosol] + acetoacetate [extracellular] -> 2-hydroxybutyrate [extracellular] + acetoacetate [cytosol]. MAR06006, encoded by SLC16A8 or SLC16A6 or SLC16A7 or SLC16A3 or SLC16A1 or SLC16A4 or SLC16A5. PMID 12739169. MetaNetX MNXR105987. Closed in the default model.
- 2-hydroxybutyrate [extracellular] + H+ [extracellular] -> 2-hydroxybutyrate [cytosol] + H+ [cytosol]. MAR08075, encoded by SLC16A7 or SLC16A3 or SLC16A1. MetaNetX MNXR94797.
- 2-hydroxybutyrate [cytosol] + pyruvate [extracellular] -> 2-hydroxybutyrate [extracellular] + pyruvate [cytosol]. MAR06007, encoded by SLC16A8 or SLC16A6 or SLC16A7 or SLC16A3 or SLC16A1 or SLC16A4 or SLC16A5. PMID 12739169. MetaNetX MNXR105988. Closed in the default model.
- pyruvate [cytosol] + retinoate [extracellular] <-> pyruvate [extracellular] + retinoate [cytosol]. MAR06020, encoded by SLC16A8 or SLC16A6 or SLC16A7 or SLC16A3 or SLC16A1 or SLC16A4 or SLC16A5. PMID 12739169. MetaNetX MNXR106001.
- H+ [extracellular] + pyruvate [extracellular] -> H+ [cytosol] + pyruvate [cytosol]. MAR04928, encoded by SLC16A8 or SLC16A6 or SLC16A7 or SLC16A3 or SLC16A1 or SLC16A4 or SLC16A5. PMID 12739169, 18305372. Rhea 64721, 64720; MetaNetX MNXR103385. Closed in the default model.
- H+ [cytosol] + pyruvate [cytosol] -> H+ [mitochondria] + pyruvate [mitochondria]. MAR04926, encoded by MPC1 or MPC2 or MPC1L. PMID 12739169, 18305372. MetaNetX MNXR103385.
- acetoacetate [cytosol] + pyruvate [mitochondria] -> acetoacetate [mitochondria] + pyruvate [cytosol]. MAR05426, no gene assigned. MetaNetX MNXR105475. Closed in the default model.
- H+ [cytosol] + pyruvate [cytosol] <-> H+ [peroxisome] + pyruvate [peroxisome]. MAR04930, encoded by SLC16A8 or SLC16A6 or SLC16A7 or SLC16A3 or SLC16A1 or SLC16A4 or SLC16A5. PMID 12739169, 18305372. Rhea 64723, 64720; MetaNetX MNXR103385.
- formate [cytosol] + pyruvate [extracellular] -> formate [extracellular] + pyruvate [cytosol]. MAR06016, encoded by SLC16A8 or SLC16A6 or SLC16A7 or SLC16A3 or SLC16A1 or SLC16A4 or SLC16A5. PMID 12739169. MetaNetX MNXR105997. Closed in the default model.
- 2-hydroxybutyrate [cytosol] + formate [extracellular] -> 2-hydroxybutyrate [extracellular] + formate [cytosol]. MAR06009, encoded by SLC16A8 or SLC16A6 or SLC16A7 or SLC16A3 or SLC16A1 or SLC16A4 or SLC16A5. PMID 12739169. MetaNetX MNXR105990. Closed in the default model.
- formate [cytosol] + propanoate [extracellular] <-> formate [extracellular] + propanoate [cytosol]. MAR06037, encoded by SLC16A8 or SLC16A6 or SLC16A7 or SLC16A3 or SLC16A1 or SLC16A4 or SLC16A5. PMID 12739169. MetaNetX MNXR106018.
- AKG [cytosol] + formate [extracellular] -> AKG [extracellular] + formate [cytosol]. MAR06023, encoded by SLC16A8 or SLC16A6 or SLC16A7 or SLC16A3 or SLC16A1 or SLC16A4 or SLC16A5. PMID 12739169. MetaNetX MNXR106004. Closed in the default model.
- AKG [extracellular] + 3 Na+ [extracellular] -> AKG [cytosol] + 3 Na+ [cytosol]. MAR05992, encoded by SLC13A3. PMID 12739168, 12915942. MetaNetX MNXR95662. Closed in the default model.
- AKG [cytosol] + propanoate [extracellular] -> AKG [extracellular] + propanoate [cytosol]. MAR06024, encoded by SLC16A8 or SLC16A6 or SLC16A7 or SLC16A3 or SLC16A1 or SLC16A4 or SLC16A5. PMID 12739169. MetaNetX MNXR106005. Closed in the default model.
- (R)-3-hydroxybutanoate [cytosol] + AKG [extracellular] -> (R)-3-hydroxybutanoate [extracellular] + AKG [cytosol]. MAR06029, encoded by SLC16A8 or SLC16A6 or SLC16A7 or SLC16A3 or SLC16A1 or SLC16A4 or SLC16A5. PMID 12739169. MetaNetX MNXR106010. Closed in the default model.
- acetoacetate [extracellular] + AKG [cytosol] -> acetoacetate [cytosol] + AKG [extracellular]. MAR06025, encoded by SLC16A8 or SLC16A6 or SLC16A7 or SLC16A3 or SLC16A1 or SLC16A4 or SLC16A5. PMID 12739169. MetaNetX MNXR106006. Closed in the default model.
- acetoacetate [cytosol] + retinoate [extracellular] -> acetoacetate [extracellular] + retinoate [cytosol]. MAR06005, encoded by SLC16A8 or SLC16A6 or SLC16A7 or SLC16A3 or SLC16A1 or SLC16A4 or SLC16A5. PMID 12739169. MetaNetX MNXR105986. Closed in the default model.
- acetate [cytosol] + retinoate [extracellular] <-> acetate [extracellular] + retinoate [cytosol]. MAR06035, encoded by SLC16A8 or SLC16A6 or SLC16A7 or SLC16A3 or SLC16A1 or SLC16A4 or SLC16A5. PMID 12739169. MetaNetX MNXR106016.
- acetate [extracellular] + L-lactate [cytosol] -> acetate [cytosol] + L-lactate [extracellular]. MAR06033, encoded by SLC16A8 or SLC16A6 or SLC16A7 or SLC16A3 or SLC16A1 or SLC16A4 or SLC16A5. PMID 12739169. MetaNetX MNXR106014. Closed in the default model.
- acetate [cytosol] + propanoate [extracellular] -> acetate [extracellular] + propanoate [cytosol]. MAR06032, encoded by SLC16A8 or SLC16A6 or SLC16A7 or SLC16A3 or SLC16A1 or SLC16A4 or SLC16A5. PMID 12739169. MetaNetX MNXR106013. Closed in the default model.
- (R)-3-hydroxybutanoate [cytosol] + acetate [extracellular] -> (R)-3-hydroxybutanoate [extracellular] + acetate [cytosol]. MAR06036, encoded by SLC16A8 or SLC16A6 or SLC16A7 or SLC16A3 or SLC16A1 or SLC16A4 or SLC16A5. PMID 12739169. MetaNetX MNXR106017. Closed in the default model.
- acetate [cytosol] + butyrate [extracellular] -> acetate [extracellular] + butyrate [cytosol]. MAR06034, encoded by SLC16A8 or SLC16A6 or SLC16A7 or SLC16A3 or SLC16A1 or SLC16A4 or SLC16A5. PMID 12739169. MetaNetX MNXR106015. Closed in the default model.
- butyrate [cytosol] + pyruvate [extracellular] -> butyrate [extracellular] + pyruvate [cytosol]. MAR06019, encoded by SLC16A8 or SLC16A6 or SLC16A7 or SLC16A3 or SLC16A1 or SLC16A4 or SLC16A5. PMID 12739169. MetaNetX MNXR106000. Closed in the default model.
- butyrate [extracellular] -> butyrate [cytosol]. MAR00155, encoded by SLC27A6 or FABP3 or SLC27A1 or CD36 or SLC27A3 or FABP2 or FABP1 or FABP7 or FABP5 or SLC27A4 or FABP6 or FABP4 or FABP12 or FABP9. Closed in the default model.
- butyrate [cytosol] + formate [extracellular] <-> butyrate [extracellular] + formate [cytosol]. MAR06039, encoded by SLC16A8 or SLC16A6 or SLC16A7 or SLC16A3 or SLC16A1 or SLC16A4 or SLC16A5. PMID 12739169. MetaNetX MNXR106020.
- 2-hydroxybutyrate [cytosol] + butyrate [extracellular] -> 2-hydroxybutyrate [extracellular] + butyrate [cytosol]. MAR06012, encoded by SLC16A8 or SLC16A6 or SLC16A7 or SLC16A3 or SLC16A1 or SLC16A4 or SLC16A5. PMID 12739169. MetaNetX MNXR105993. Closed in the default model.
- butyrate [cytosol] + propanoate [extracellular] -> butyrate [extracellular] + propanoate [cytosol]. MAR06043, encoded by SLC16A8 or SLC16A6 or SLC16A7 or SLC16A3 or SLC16A1 or SLC16A4 or SLC16A5. PMID 12739169. MetaNetX MNXR106024. Closed in the default model.
- AKG [cytosol] + butyrate [extracellular] -> AKG [extracellular] + butyrate [cytosol]. MAR06027, encoded by SLC16A8 or SLC16A6 or SLC16A7 or SLC16A3 or SLC16A1 or SLC16A4 or SLC16A5. PMID 12739169. MetaNetX MNXR106008. Closed in the default model.
- AKG [cytosol] + 4-hydroxy-2-quinolinecarboxylic acid [extracellular] <-> 4-hydroxy-2-quinolinecarboxylic acid [cytosol] + AKG [extracellular]. Transport of Kynurenic Acid, encoded by SLC22A8 or SLC22A6.
- 2-oxoadipate [cytosol] + AKG [extracellular] -> AKG [cytosol] + 2-oxoadipate [extracellular]. Transport of 2-Oxoadipate by Alpha-Ketoglutarate Antiport (EC 3.1.1.4), no gene assigned. Closed in the default model.
- AKG [cytosol] + L-lactate [extracellular] -> AKG [extracellular] + L-lactate [cytosol]. MAR06026, encoded by SLC16A8 or SLC16A6 or SLC16A7 or SLC16A3 or SLC16A1 or SLC16A4 or SLC16A5. PMID 12739169. MetaNetX MNXR106007. Closed in the default model.
- AKG [extracellular] + homovanillate [cytosol] <-> AKG [cytosol] + homovanillate [extracellular]. Transport of Homovanillate by Oat3, encoded by SLC22A8. PMID 11967025, 12679720, 21865262.
- AKG [cytosol] + retinoate [extracellular] -> AKG [extracellular] + retinoate [cytosol]. MAR06028, encoded by SLC16A8 or SLC16A6 or SLC16A7 or SLC16A3 or SLC16A1 or SLC16A4 or SLC16A5. PMID 12739169. MetaNetX MNXR106009. Closed in the default model.
- AKG [extracellular] + 3-Hydroxy-Glutarate [cytosol] <-> AKG [cytosol] + 3-Hydroxy-Glutarate [extracellular]. Transport of 3-Hydroxy-Glutarate, Extracellular, Antiport, encoded by SLC22A8.
- AKG [cytosol] + dehydroepiandrosterone sulfate [extracellular] -> AKG [extracellular] + dehydroepiandrosterone sulfate [cytosol]. MAR09623, encoded by SLC22A7 or SLC22A11. Closed in the default model.
- AKG [extracellular] + 2-Hydroxy-Glutarate [cytosol] -> AKG [cytosol] + 2-Hydroxy-Glutarate [extracellular]. Transport of 2-Hydroxy-Glutarate, Extracellular, Antiport, encoded by SLC22A8. Closed in the default model.
- AKG [cytosol] + estrone 3-sulfate [extracellular] -> AKG [extracellular] + estrone 3-sulfate [cytosol]. MAR09624, encoded by SLC22A7 or SLC22A11. Closed in the default model.
- AKG [extracellular] + Glutarate [cytosol] -> AKG [cytosol] + Glutarate [extracellular]. Transport of Glutarate, Extracellular, Antiport, encoded by SLC22A8. Closed in the default model.
- AKG [cytosol] + succinate [mitochondria] -> AKG [mitochondria] + succinate [cytosol]. MAR04851, encoded by SLC25A10. PMID 14598172, 17173541, 18406340, 10585886, 4424886, 4441366, 5099217, 8329439. MetaNetX MNXR105393. Closed in the default model.
- AKG [cytosol] + malate [mitochondria] <-> AKG [mitochondria] + malate [cytosol]. MAR04852, encoded by SLC25A11. PMID 14598172, 17173541, 18406340, 10585886, 4424886, 4441366, 5099217, 8329439. MetaNetX MNXR95659.
- AKG [mitochondria] + citrate [cytosol] + H+ [cytosol] -> AKG [cytosol] + citrate [mitochondria] + H+ [mitochondria]. MAR06286, encoded by SLC25A1. PMID 14598172. MetaNetX MNXR106262.
- AKG [cytosol] + Pi [mitochondria] -> AKG [mitochondria] + Pi [cytosol]. MAR06330, encoded by SLC25A10. PMID 14598172, 10585886, 4424886, 4441366, 5099217, 8329439. MetaNetX MNXR106292. Closed in the default model.
- AKG [mitochondria] + H+ [cytosol] + isocitrate [cytosol] -> AKG [cytosol] + H+ [mitochondria] + isocitrate [mitochondria]. MAR06289, encoded by SLC25A1. PMID 14598172. MetaNetX MNXR106265.
- AKG [cytosol] + isocitrate [peroxisome] -> AKG [peroxisome] + isocitrate [cytosol]. MAR00713, encoded by HIF1A. PMID 16919238, 14598172, 18406340, 8132483, 16919238, 17173541. MetaNetX MNXR95658.
- AKG [cytosol] <-> AKG [peroxisome]. MAR07797, no gene assigned. MetaNetX MNXR95663.
- citrate [cytosol] + isocitrate [mitochondria] <-> citrate [mitochondria] + isocitrate [cytosol]. MAR04972, encoded by SLC25A1. PMID 14598172. MetaNetX MNXR96755.
- citrate [mitochondria] + H+ [mitochondria] + malate [cytosol] -> citrate [cytosol] + H+ [cytosol] + malate [mitochondria]. MAR04964, encoded by SLC25A1. PMID 14598172, 18406340, 8132483, 16919238, 17173541. MetaNetX MNXR96753.
- citrate [mitochondria] + PEP [cytosol] <-> citrate [cytosol] + PEP [mitochondria]. MAR04971, encoded by SLC25A1. PMID 14598172. MetaNetX MNXR96754.
- cis-aconitate [cytosol] + citrate [mitochondria] <-> cis-aconitate [mitochondria] + citrate [cytosol]. MAR06276, encoded by SLC25A1. PMID 14598172. MetaNetX MNXR106253.
- cis-aconitate [cytosol] + isocitrate [mitochondria] <-> cis-aconitate [mitochondria] + isocitrate [cytosol]. MAR06277, encoded by SLC25A1. PMID 14598172. MetaNetX MNXR106254.
- cis-aconitate [mitochondria] + PEP [cytosol] <-> cis-aconitate [cytosol] + PEP [mitochondria]. MAR06298, encoded by SLC25A1. PMID 14598172. MetaNetX MNXR106274.
- AKG [mitochondria] + cis-aconitate [cytosol] + H+ [cytosol] -> AKG [cytosol] + cis-aconitate [mitochondria] + H+ [mitochondria]. MAR06293, encoded by SLC25A1. PMID 14598172. MetaNetX MNXR106269.
- AKG [cytosol] + isocitrate [mitochondria] <-> AKG [mitochondria] + isocitrate [cytosol]. Mitochondrial Carrier (Mc) Tcdb:2.A.29.7.2, encoded by SLC25A1. PMID 14598172, 16919238, 17173541, 18406340, 8132483. MetaNetX MNXR95658.
- AKG [cytosol] + citrate [mitochondria] <-> AKG [mitochondria] + citrate [cytosol]. Mitochondrial Carrier (Mc) Tcdb:2.A.29.7.2, encoded by SLC25A1. PMID 14598172, 16919238, 17173541, 18406340, 8132483. MetaNetX MNXR95654.
- AKG [cytosol] + cis-aconitate [mitochondria] <-> AKG [mitochondria] + cis-aconitate [cytosol]. Mitochondrial Carrier (Mc) Tcdb:2.A.29.7.2, encoded by SLC25A1. PMID 14598172, 16919238, 17173541, 18406340, 8132483. MetaNetX MNXR106258.
- cis-aconitate [cytosol] + H+ [cytosol] + succinate [mitochondria] -> cis-aconitate [mitochondria] + H+ [mitochondria] + succinate [cytosol]. MAR06294, encoded by SLC25A1. PMID 14598172. MetaNetX MNXR106270.
- cis-aconitate [mitochondria] + succinate [cytosol] <-> cis-aconitate [cytosol] + succinate [mitochondria]. Mitochondrial Carrier (Mc) Tcdb:2.A.29.7.2, encoded by SLC25A1. PMID 14598172, 16919238, 17173541, 18406340, 8132483. MetaNetX MNXR106259.
- cis-aconitate [cytosol] + H+ [cytosol] + malate [mitochondria] -> cis-aconitate [mitochondria] + H+ [mitochondria] + malate [cytosol]. MAR06295, encoded by SLC25A1. PMID 14598172. MetaNetX MNXR106271.
- cis-aconitate [mitochondria] + malate [cytosol] <-> cis-aconitate [cytosol] + malate [mitochondria]. Mitochondrial Carrier (Mc) Tcdb:2.A.29.7.2, encoded by SLC25A1. PMID 14598172, 16919238, 17173541, 18406340, 8132483. MetaNetX MNXR106260.
- cis-aconitate [cytosol] + H+ [cytosol] + oxalate [mitochondria] -> cis-aconitate [mitochondria] + H+ [mitochondria] + oxalate [cytosol]. MAR06296, encoded by SLC25A1. PMID 14598172. MetaNetX MNXR106272.
- cis-aconitate [mitochondria] + oxalate [cytosol] <-> cis-aconitate [cytosol] + oxalate [mitochondria]. Mitochondrial Carrier (Mc) Tcdb:2.A.29.7.2, encoded by SLC25A1. PMID 14598172, 16919238, 17173541, 18406340, 8132483. MetaNetX MNXR106261.
- cis-aconitate [cytosol] + 3 Na+ [cytosol] -> 3 Na+ [extracellular] + cis-aconitate [extracellular]. Transport of Cis-Aconitate, Extracellular, no gene assigned. Closed in the default model.
- citrate [cytosol] + H+ [cytosol] + oxalate [mitochondria] -> citrate [mitochondria] + H+ [mitochondria] + oxalate [cytosol]. MAR06288, encoded by SLC25A1. PMID 14598172. MetaNetX MNXR106264.
- citrate [mitochondria] -> citrate [cytosol]. MAR04957, no gene assigned. Closed in the default model.
- citrate [cytosol] + H+ [cytosol] + succinate [mitochondria] -> citrate [mitochondria] + H+ [mitochondria] + succinate [cytosol]. MAR06287, encoded by SLC25A1. PMID 14598172. MetaNetX MNXR106263.
- citrate [cytosol] + malate [mitochondria] <-> citrate [mitochondria] + malate [cytosol]. Citrate Transport, Mitochondrial (EC 4.2.1.56), encoded by SLC25A1. PMID 14598172. MetaNetX MNXR96753.
- citrate [cytosol] + succinate [mitochondria] <-> citrate [mitochondria] + succinate [cytosol]. Mitochondrial Carrier (Mc) Tcdb:2.A.29.7.2, encoded by SLC25A1. PMID 14598172, 16919238, 17173541, 18406340, 8132483. Rhea 28838, 28835; MetaNetX MNXR96752.
- citrate [mitochondria] + oxalate [cytosol] <-> citrate [cytosol] + oxalate [mitochondria]. Mitochondrial Carrier (Mc) Tcdb:2.A.29.7.2, encoded by SLC25A1. PMID 14598172, 16919238, 17173541, 18406340, 8132483. MetaNetX MNXR106255.
- H+ [cytosol] + isocitrate [cytosol] + oxalate [mitochondria] -> H+ [mitochondria] + isocitrate [mitochondria] + oxalate [cytosol]. MAR06292, encoded by SLC25A1. PMID 14598172. MetaNetX MNXR106268.
- isocitrate [mitochondria] + PEP [cytosol] <-> isocitrate [cytosol] + PEP [mitochondria]. MAR06297, encoded by SLC25A1. PMID 14598172. MetaNetX MNXR106273.
- H+ [cytosol] + isocitrate [cytosol] + succinate [mitochondria] -> H+ [mitochondria] + isocitrate [mitochondria] + succinate [cytosol]. MAR06290, encoded by SLC25A1. PMID 14598172. MetaNetX MNXR106266.
- isocitrate [mitochondria] + malate [cytosol] <-> isocitrate [cytosol] + malate [mitochondria]. Mitochondrial Carrier (Mc) Tcdb:2.A.29.7.2, encoded by SLC25A1. PMID 14598172, 16919238, 17173541, 18406340, 8132483. MetaNetX MNXR101344.
- H+ [cytosol] + isocitrate [cytosol] + malate [mitochondria] -> H+ [mitochondria] + isocitrate [mitochondria] + malate [cytosol]. MAR06291, encoded by SLC25A1. PMID 14598172. MetaNetX MNXR106267.
- isocitrate [mitochondria] + succinate [cytosol] <-> isocitrate [cytosol] + succinate [mitochondria]. Mitochondrial Carrier (Mc) Tcdb:2.A.29.7.2, encoded by SLC25A1. PMID 14598172, 16919238, 17173541, 18406340, 8132483. MetaNetX MNXR106256.
- isocitrate [cytosol] <-> isocitrate [peroxisome]. MAR06986, no gene assigned.
- isocitrate [mitochondria] + oxalate [cytosol] <-> isocitrate [cytosol] + oxalate [mitochondria]. Mitochondrial Carrier (Mc) Tcdb:2.A.29.7.2, encoded by SLC25A1. PMID 14598172, 16919238, 17173541, 18406340, 8132483. MetaNetX MNXR106257.
- isocitrate [extracellular] <-> isocitrate [cytosol]. Transport of Isocitrate, no gene assigned.
- fumarate [cytosol] + succinate [mitochondria] -> fumarate [mitochondria] + succinate [cytosol]. MAR04854, encoded by SLC25A10. PMID 14598172, 17173541, 18406340, 10585886, 4424886, 4441366, 5099217, 8329439. Rhea 29326, 29323; MetaNetX MNXR104633. Closed in the default model.
- fumarate [cytosol] + malate [mitochondria] <-> fumarate [mitochondria] + malate [cytosol]. MAR04855, encoded by SLC25A11. PMID 14598172, 17173541, 18406340, 10585886, 4424886, 4441366, 5099217, 8329439. MetaNetX MNXR105394.
- malate [cytosol] + Pi [mitochondria] -> malate [mitochondria] + Pi [cytosol]. MAR04865, encoded by SLC25A10. PMID 14598172, 10585886, 4424886, 4441366, 5099217, 8329439. MetaNetX MNXR101374. Closed in the default model.
- malate [mitochondria] + OAA [cytosol] -> malate [cytosol] + OAA [mitochondria]. MAR03949, no gene assigned. MetaNetX MNXR101346.
- malate [cytosol] + sulfate [mitochondria] -> malate [mitochondria] + sulfate [cytosol]. MAR04867, encoded by SLC25A10. PMID 14598172, 10585886, 4424886, 4441366, 5099217, 8329439. MetaNetX MNXR101349. Closed in the default model.
- malate [cytosol] + sulfite [mitochondria] <-> malate [mitochondria] + sulfite [cytosol]. MAR04868, encoded by SLC25A10. PMID 14598172, 10585886, 4424886, 4441366, 5099217, 8329439. MetaNetX MNXR101348.
- malate [cytosol] + thiosulfate [mitochondria] <-> malate [mitochondria] + thiosulfate [cytosol]. MAR06522, encoded by SLC25A10. MetaNetX MNXR101357.
- methylmalonate [cytosol] + thiosulfate [extracellular] <-> thiosulfate [cytosol] + methylmalonate [extracellular]. Transport of Methylmalonate, Antiport with Thio-Sulphate, no gene assigned. PMID 18213522.
- Na+ [cytosol] + sulfite [cytosol] -> Na+ [extracellular] + sulfite [extracellular]. MAR03951, no gene assigned. Closed in the default model.
- methylmalonate [cytosol] + sulfite [extracellular] -> sulfite [cytosol] + methylmalonate [extracellular]. Transport of Methylmalonate, Antiport with Sulphite, no gene assigned. PMID 18213522. Closed in the default model.
- 2 ferricytochrome C [mitochondria] + H2O [cytosol] + sulfite [cytosol] -> 2 ferrocytochrome C [mitochondria] + 2 H+ [cytosol] + sulfate [cytosol]. MAR04184 (EC 1.8.2.1), encoded by SUOX. PMID 17459792. KEGG R00528; MetaNetX MNXR106563. Closed in the default model.
- 2 ATP [cytosol] + 2 H2O [cytosol] + sulfate [cytosol] -> 2 ADP [cytosol] + 2 H+ [cytosol] + 2 Pi [cytosol] + sulfate [extracellular]. MAR01913, no gene assigned. PMID 15297262. MetaNetX MNXR105437. Closed in the default model.
- HCO3- [cytosol] + sulfate [extracellular] -> HCO3- [extracellular] + sulfate [cytosol]. MAR01914, encoded by SLC26A3 or SLC26A8 or SLC26A1 or SLC26A7 or SLC26A2 or SLC26A9 or SLC26A11. PMID 12759755. Closed in the default model.
- HCO3- [cytosol] + S-glutathionyl-2-4-dinitrobenzene [cytosol] + taurolithocholate [extracellular] <-> HCO3- [extracellular] + S-glutathionyl-2-4-dinitrobenzene [extracellular] + taurolithocholate [cytosol]. MAR06072, encoded by SLCO1A2 and SLCO1B3. PMID 11076394, 11076396, 14579113. MetaNetX MNXR106067.
- glutathionyl-leukotriene C4 [cytosol] + glycolithocholate [extracellular] + HCO3- [cytosol] <-> glutathionyl-leukotriene C4 [extracellular] + glycolithocholate [cytosol] + HCO3- [extracellular]. MAR06074, encoded by SLCO1A2 and SLCO1B3. PMID 11076394, 11076396, 14579113. MetaNetX MNXR106069.
- glutathionyl-leukotriene C4 [cytosol] + HCO3- [cytosol] + sulfochenodeoxycholate [extracellular] <-> glutathionyl-leukotriene C4 [extracellular] + HCO3- [extracellular] + sulfochenodeoxycholate [cytosol]. MAR06092, encoded by SLCO1A2 and SLCO1B3. PMID 11076394, 11076396, 14579113. MetaNetX MNXR106087.
- 20-hydroxy-arachidonate [cytosol] + glutathionyl-leukotriene C4 [extracellular] + HCO3- [extracellular] -> 20-hydroxy-arachidonate [extracellular] + glutathionyl-leukotriene C4 [cytosol] + HCO3- [cytosol]. MAR06142, encoded by SLCO1B1. PMID 14579113, 11076396. MetaNetX MNXR106133. Closed in the default model.
- glutathionyl-leukotriene C4 [cytosol] + HCO3- [cytosol] + noradrenaline [extracellular] -> glutathionyl-leukotriene C4 [extracellular] + HCO3- [extracellular] + noradrenaline [cytosol]. MAR01898, encoded by SLC7A9 or SLCO1A2 or SLCO1B3. PMID 14579113. MetaNetX MNXR106300. Closed in the default model.
- HCO3- [cytosol] + S-glutathionyl-2-4-dinitrobenzene [cytosol] + sulfochenodeoxycholate [extracellular] <-> HCO3- [extracellular] + S-glutathionyl-2-4-dinitrobenzene [extracellular] + sulfochenodeoxycholate [cytosol]. MAR06093, encoded by SLCO1A2 and SLCO1B3. PMID 11076394, 11076396, 14579113. MetaNetX MNXR106088.
- HCO3- [cytosol] + S-glutathionyl-2-4-dinitrobenzene [cytosol] + thyroxine [extracellular] <-> HCO3- [extracellular] + S-glutathionyl-2-4-dinitrobenzene [extracellular] + thyroxine [cytosol]. MAR06112, encoded by SLCO1A2 and SLCO1B3. PMID 14579113, 11076396. MetaNetX MNXR106104.
- HCO3- [cytosol] + LTD4 [extracellular] + S-glutathionyl-2-4-dinitrobenzene [cytosol] <-> HCO3- [extracellular] + LTD4 [cytosol] + S-glutathionyl-2-4-dinitrobenzene [extracellular]. MAR06140, encoded by SLCO1B1. PMID 14579113, 11076396. MetaNetX MNXR106131.
- 20-hydroxy-arachidonate [cytosol] + HCO3- [extracellular] + S-glutathionyl-2-4-dinitrobenzene [extracellular] -> 20-hydroxy-arachidonate [extracellular] + HCO3- [cytosol] + S-glutathionyl-2-4-dinitrobenzene [cytosol]. MAR06143, encoded by SLCO1B1. PMID 14579113, 11076396. MetaNetX MNXR106134. Closed in the default model.
- HCO3- [cytosol] + taurocholate [extracellular] -> HCO3- [extracellular] + taurocholate [cytosol]. MAR01878, encoded by SLCO1A2 or SLCO4A1 or SLCO1B3 or SLCO1B1. MetaNetX MNXR104742.
- 20-hydroxy-arachidonate [cytosol] + HCO3- [extracellular] + S-glutathionyl-ethacrynic acid [extracellular] -> 20-hydroxy-arachidonate [extracellular] + HCO3- [cytosol] + S-glutathionyl-ethacrynic acid [cytosol]. MAR06144, encoded by SLCO1B1. PMID 14579113, 11076396. MetaNetX MNXR106135. Closed in the default model.
- HCO3- [cytosol] + noradrenaline [extracellular] + S-glutathionyl-2-4-dinitrobenzene [cytosol] -> HCO3- [extracellular] + noradrenaline [cytosol] + S-glutathionyl-2-4-dinitrobenzene [extracellular]. MAR01899, encoded by SLC7A9 or SLCO1A2 or SLCO1B3. PMID 14579113. MetaNetX MNXR106301. Closed in the default model.
- HCO3- [cytosol] + S-glutathionyl-2-4-dinitrobenzene [cytosol] + thromboxane B2 [extracellular] <-> HCO3- [extracellular] + S-glutathionyl-2-4-dinitrobenzene [extracellular] + thromboxane B2 [cytosol]. MAR06146, encoded by SLCO1B1. PMID 14579113, 11076396. MetaNetX MNXR106137.
- HCO3- [cytosol] + leukotriene F4 [extracellular] + S-glutathionyl-2-4-dinitrobenzene [cytosol] <-> HCO3- [extracellular] + leukotriene F4 [cytosol] + S-glutathionyl-2-4-dinitrobenzene [extracellular]. MAR06158, encoded by SLCO1B1. PMID 14579113, 11076396. MetaNetX MNXR106149.